One subsystem of IAI1 (AuReMe/MeneVal), a genome-scale metabolic model of an organism or community that the file does not name: 3 reactions and 3 genes.

1. mannitol-1-phosphate dehydrogenase, NAD(P)-binding
   D-mannitol 1-phosphate + NAD+ <-> H+ + β-D-fructofuranose 6-phosphate + NADH  (cytosol)
   Genes: ECIAI1_3770

2. RXN-14515
   keto-D-fructose -> β-D-fructofuranose  (cytosol)

3. manno(fructo)kinase
   β-D-fructofuranose + ATP -> H+ + β-D-fructofuranose 6-phosphate + ADP  (cytosol)
   Genes: (ECIAI1_2427) or (ECIAI1_0394)

Genes: ECIAI1_2427, ECIAI1_0394, ECIAI1_3770

Subsystem: mannitol cycle